One subsystem of AGORA2 Bacillus cereus IS195, a genome-scale metabolic model of Bacillus cereus IS195, version 2.01: 22 reactions and 28 genes.

1. acetyl-CoA C-acyltransferase (butanoyl-CoA) (r), EC 2.3.1.16
   Acetyl-CoA + Butanoyl-CoA <-> 3-Oxohexanoyl-CoA + CoA  (cytosol)
   Genes: IGQ_RS07160 or (IGQ_RS13385 or IGQ_RS05415 or IGQ_RS00460) or (WP_000552086.1 or IGQ_RS05415 or WP_001077965.1 or IGQ_RS00460 or WP_001206325.1 or IGQ_RS13385 or WP_012644729.1)
   MetaNetX MNXR343

2. acetyl-CoA C-acyltransferase (hexanoyl-CoA) (r), EC 2.3.1.16
   Acetyl-CoA + Hexanoyl-CoA (n-C6:0CoA) <-> 3-Oxooctanoyl-CoA + CoA  (cytosol)
   Genes: IGQ_RS07160 or (IGQ_RS13385 or IGQ_RS00460 or IGQ_RS05415)
   MetaNetX MNXR344

3. acetyl-CoA C-acyltransferase (octanoyl-CoA) (r), EC 2.3.1.16
   Acetyl-CoA + Octanoyl-CoA (n-C8:0CoA) <-> 3-Oxodecanoyl-CoA + CoA  (cytosol)
   Genes: IGQ_RS07160 or (IGQ_RS13385 or IGQ_RS00460 or IGQ_RS05415)
   MetaNetX MNXR345

4. acetyl-CoA C-acyltransferase (decanoyl-CoA) (r), EC 2.3.1.16
   Acetyl-CoA + Decanoyl-CoA (n-C10:0CoA) <-> 3-Oxododecanoyl-CoA + CoA  (cytosol)
   Genes: IGQ_RS07160 or (IGQ_RS13385 or IGQ_RS05415 or IGQ_RS00460)
   MetaNetX MNXR346

5. acetyl-CoA C-acyltransferase (dodecanoyl-CoA) (r), EC 2.3.1.16
   Acetyl-CoA + Dodecanoyl-CoA (n-C12:0CoA) <-> 3-Oxotetradecanoyl-CoA + CoA  (cytosol)
   Genes: IGQ_RS07160 or (IGQ_RS13385 or IGQ_RS00460 or IGQ_RS05415)
   MetaNetX MNXR347

6. acetyl-CoA C-acyltransferase (tetradecanoyl-CoA) (r), EC 2.3.1.16
   Acetyl-CoA + Tetradecanoyl-CoA (n-C14:0CoA) <-> 3-oxopalmitoyl-CoA(4-) + CoA  (cytosol)
   Genes: IGQ_RS07160 or (IGQ_RS05415 or IGQ_RS00460 or IGQ_RS13385)
   MetaNetX MNXR348

7. O-Acylcarnitine acylhydrolase
   H2O + O-Acylcarnitine <-> R total + L-Carnitine + H+  (cytosol)
   Genes: IGQ_RS14615

8. Acetyl Coenzyme A Carboxylase, EC 6.4.1.2
   Acetyl-CoA + ATP + Bicarbonate -> ADP + H+ + Malonyl-CoA + phosphate  (cytosol)
   Genes: WP_000486740.1 or (IGQ_RS10130 or IGQ_RS10540)
   Rhea 11311; KEGG R00742; MetaNetX MNXR95219

9. Malonyl Coenzyme A-Acp Transacylase, EC 2.3.1.85
   acyl carrier protein + Malonyl-CoA <-> CoA + Malonyl-[acyl-carrier protein]  (cytosol)
   Genes: WP_000516951.1 or IGQ_RS12190 or IGQ_RS28535
   MetaNetX MNXR35619

10. acetyl-[acyl-carrier-protein]: malonateS-[acyl-carrier-protein]transferase
   Malonate + Acetyl-ACP <-> Acetate + Malonyl-[acyl-carrier protein]  (cytosol)
   Genes: WP_000581401.1

11. Acylcoa Hydrolase, Cis, Cis-11, 14-Eicosadienoyl Coenzyme A
   cis,cis-11,14-eicosadienoyl-CoA + H2O -> CoA + Cis,Cis-11,14-Eicosadienoic Acid + H+  (cytosol)
   Genes: WP_000053341.1 or IGQ_RS28255

12. (13Z,16Z)-Docosadi-13,16-enoyl-CoA hydrolase
   (13Z,16Z)-Docosadi-13,16-enoyl-CoA + H2O <-> CoA + 13,16-Docosadienoic acid + 2 H+  (cytosol)
   Genes: WP_000053341.1 or IGQ_RS28255

13. fatty-acyl-ACP hydrolase, EC 3.1.2.21
   H2O + Octanoyl-ACP (n-C8:0ACP) -> acyl carrier protein + H+ + octanoate (n-C8:0)  (cytosol)
   Genes: WP_000053341.1 or IGQ_RS28255
   MetaNetX MNXR82687

14. Acetyl Coenzyme A Acp Transacylase, EC 2.3.1.38
   acyl carrier protein + Acetyl-CoA <-> Acetyl-ACP + CoA  (cytosol)
   Genes: IGQ_RS25055 and IGQ_RS25050
   MetaNetX MNXR35617

15. fatty-acyl-ACP hydrolase
   Decanoyl-ACP (n-C10:0ACP) + H2O <-> acyl carrier protein + caprate + H+  (cytosol)
   Genes: WP_000053341.1 or IGQ_RS28255

16. (3S)-3-Hydroxyacyl-CoA:NAD+ oxidoreductase
   (S)-3-Hydroxyacyl-CoA + NAD+ <-> 3-Oxoacyl-CoA + H+ + NADH  (cytosol)
   Genes: WP_000486346.1 or IGQ_RS05420

17. (3R)-3-Hydroxyacyl-CoA:NADP+ oxidoreductase
   NADP+ + (R)-3-Hydroxyacyl-CoA <-> 3-Oxoacyl-CoA + H+ + NADPH  (cytosol)
   Genes: IGQ_RS24380 or WP_000250412.1

18. (S)-3-Hydroxybutanoyl-CoA:NADP+ oxidoreductase
   3-Hydroxybutanoyl-CoA + NADP+ <-> Acetoacetyl-CoA + 2 H+ + NADPH  (cytosol)
   Genes: WP_000538851.1 or IGQ_RS07155

19. Palmitoyl Coenzyme A Hydrolase, EC 3.1.2.2
   clupanodonyl CoA + H2O -> clupanodonic acid + CoA + H+  (cytosol)
   Genes: IGQ_RS28255 or WP_000053341.1

20. Palmitoyl Coenzyme A Hydrolase, EC 3.1.2.2
   11Z,14Z,17Z-Eicosatrienoyl Coenzyme A + H2O -> 11,14,17-Eicosatrienoic acid + CoA + H+  (cytosol)
   Genes: IGQ_RS28255 or WP_000053341.1

21. Palmitoyl Coenzyme A Hydrolase, EC 3.1.2.2
   adrenyl coenzyme A + H2O -> adrenic acid + CoA + H+  (cytosol)
   Genes: WP_000053341.1 or IGQ_RS28255

22. Palmitoyl-CoA:retinol O-acyltransferase
   O2 + Palmitoyl-CoA (n-C16:0CoA) + All-trans-Retinol -> Retinyl Palmitate + CoA + H2O  (cytosol)
   Genes: WP_000067214.1 or IGQ_RS07395

Subsystem: Fatty acid oxidation